De Novo Triacylglycerol Biosynthesis TG(16:1(9Z)/18:1(9Z)/22:1(13Z)) (SMP0065558, PW066568)

Organism: Mus musculus
Category: Metabolic

Summary
A triglyceride (TG, triacylglycerol, TAG, or triacylglyceride) is an ester derived from glycerol and three fatty acids. Triglycerides are the main constituents of body fat in humans and other animals, as well as vegetable fat. They are also present in the blood to enable the bidirectional transference of adipose fat and blood glucose from the liver, and are a major component of human skin oils (Wikipedia). De novo biosynthesis of triglycerides is also known as the phosphatidic acid pathway, and it is mainly associated with the liver and adipose tissue. All membrane-localized enzymes are coloured dark green in the image. First, dihydroxyacetone phosphate (or glycerone phosphate) from glycolysis is used by the cytosolic enzyme glycerol-3-phosphate dehydrogenase [NAD(+)] to synthesize sn-glycerol 3-phosphate. Second, the mitochondrial outer membrane enzyme glycerol-3-phosphate acyltransferase esterifies an acyl-group to the sn-1 position of sn-glycerol 3-phosphate to form 1-acyl-sn-glycerol 3-phosphate (lysophosphatidic acid or LPA). The next three steps are localized to the endoplasmic reticulum membrane. The enzyme 1-acyl-sn-glycerol-3-phosphate acyltransferase converts LPA into phosphatidic acid (1,2-diacyl-sn-glycerol 3-phosphate) by esterifying an acyl-group to the sn-2 position of the glycerol backbone. Next, magnesium-dependent phosphatidate phosphatase catalyzes the conversion of phosphatidic acid into diacylglycerol. Last, the enzyme diacylglycerol O-acyltransferase synthesizes triacylglycerol from diacylglycerol and a fatty acyl-CoA.

Proteins
Diacylglycerol O-acyltransferase 1 (Dgat1, Q9Z2A7); Glycerol-3-phosphate acyltransferase 1, mitochondrial (Gpam, Q61586); Phosphatidate phosphatase LPIN1 (Lpin1, Q91ZP3); 1-acyl-sn-glycerol-3-phosphate acyltransferase beta (Agpat2, Q8K3K7); Glycerol-3-phosphate dehydrogenase [NAD(+)], cytoplasmic (Gpd1, P13707)

Metabolites
Coenzyme A; DG(16:1(9Z)/18:1(9Z)/0:0); Dihydroxyacetone phosphate; Erucoyl-CoA; Glycerol 3-phosphate; Hydrogen Ion; LPA(16:1(9Z)/0:0); NAD; NADH; Oleoyl-CoA; PA(16:1(9Z)/18:1(9Z)); Palmitoleyl-CoA; Phosphate; TG(16:1(9Z)/18:1(9Z)/22:1(13Z)); Water

Reactions and transport
1. NADH + Dihydroxyacetone phosphate + Hydrogen Ion => NAD + Glycerol 3-phosphate; catalysed by Glycerol-3-phosphate dehydrogenase [NAD(+)], cytoplasmic (Gpd1)
2. Palmitoleyl-CoA + Glycerol 3-phosphate => Coenzyme A + LPA(16:1(9Z)/0:0); catalysed by Glycerol-3-phosphate acyltransferase 1, mitochondrial (Gpam)
3. Transport: LPA(16:1(9Z)/0:0) [Mitochondrial Outer Membrane] => LPA(16:1(9Z)/0:0) [Endoplasmic Reticulum Membrane]
4. LPA(16:1(9Z)/0:0) + Oleoyl-CoA => Coenzyme A + PA(16:1(9Z)/18:1(9Z)); catalysed by 1-acyl-sn-glycerol-3-phosphate acyltransferase beta (Agpat2)
5. PA(16:1(9Z)/18:1(9Z)) + Water => DG(16:1(9Z)/18:1(9Z)/0:0) + Phosphate; catalysed by Phosphatidate phosphatase LPIN1 (Lpin1)
6. DG(16:1(9Z)/18:1(9Z)/0:0) + Erucoyl-CoA => Coenzyme A + TG(16:1(9Z)/18:1(9Z)/22:1(13Z)); catalysed by Diacylglycerol O-acyltransferase 1 (Dgat1)

Linked pathways
Glycolysis via Dihydroxyacetone phosphate